One subsystem of EMBL GEMs Gemmiger formicilis ATCC 27749, a genome-scale metabolic model of Gemmiger formicilis ATCC 27749: 85 reactions and 39 genes.
The model file names no subsystems; reactions are grouped by the subsystem or pathway that their identifiers have in BiGG, VMH, KEGG or MetaCyc, so a group may be only a fragment of its pathway.

1. Adenylate kinase, EC 2.7.4.3
   AMP + ATP ⇌ 2 ADP  (cytosol)
   Genes: ACDE48_RS03345

2. Adentylate kinase (GTP), EC 2.7.4.4
   AMP + GTP ⇌ ADP + GDP  (cytosol)
   Genes: ACDE48_RS03345

3. Adenosine kinase, EC 2.7.1.74
   Adenosine + ATP → ADP + AMP + H+  (cytosol)
   Genes: ACDE48_RS03345

4. ADPribose diphosphatase, EC 3.6.1.13
   ADPribose + H2O → AMP + 2 H+ + Alpha-D-Ribose 5-phosphate  (cytosol)
   Genes: WP_078783499.1 or WP_078784379.1

5. ATP amine hydrolysis (spontaneous), EC 3.5.4.18
   ATP + H+ + H2O → ITP + Ammonium  (cytosol)
   Genes: none (spontaneous)

6. Adentylate kinase (ITP)
   AMP + ITP ⇌ ADP + IDP  (cytosol)
   Genes: ACDE48_RS03345

7. Nucleoside-triphosphatase (ITP), EC 3.6.1.5
   H2O + ITP → H+ + IDP + Phosphate  (cytosol)
   Genes: WP_078783784.1

8. Nucleoside triphosphate pyrophosphorylase (itp), EC 3.6.1.8
   H2O + ITP → H+ + IMP + Diphosphate  (cytosol)
   Genes: WP_078783385.1 or WP_078784033.1

9. Cytidine deaminase, EC 3.5.4.5
   Cytidine + H+ + H2O → Ammonium + Uridine  (cytosol)
   Genes: ACDE48_RS12100

10. Pyrimidine-nucleoside phosphorylase (uracil), EC 2.4.2.3
   Phosphate + Uridine ⇌ Alpha-D-Ribose 1-phosphate + Uracil  (cytosol)
   Genes: WP_078784004.1

11. Purine-nucleoside phosphorylase (Adenosine), EC 2.4.2.1
   Adenosine + Phosphate ⇌ Adenine + Alpha-D-Ribose 1-phosphate  (cytosol)
   Genes: WP_078783998.1

12. Adenine phosphoribosyltransferase, EC 2.4.2.8
   Adenine + 5-Phospho-alpha-D-ribose 1-diphosphate → AMP + Diphosphate  (cytosol)
   Genes: ACDE48_RS00875

13. Purine-nucleoside phosphorylase (Deoxyadenosine), EC 2.4.2.1
   Deoxyadenosine + Phosphate ⇌ 2-Deoxy-D-ribose 1-phosphate + Adenine  (cytosol)
   Genes: WP_078783998.1

14. Deoxyuridine phosphorylase, EC 2.4.2.4
   Deoxyuridine + Phosphate ⇌ 2-Deoxy-D-ribose 1-phosphate + Uracil  (cytosol)
   Genes: WP_078783998.1 or WP_078784004.1

15. Purine-nucleoside phosphorylase (Deoxyguanosine), EC 2.4.2.4
   Deoxyguanosine + Phosphate ⇌ 2-Deoxy-D-ribose 1-phosphate + Guanine  (cytosol)
   Genes: WP_078783998.1

16. Purine-nucleoside phosphorylase (Deoxyinosine), EC 2.4.2.4
   Deoxyinosine + Phosphate ⇌ 2-Deoxy-D-ribose 1-phosphate + Hypoxanthine  (cytosol)
   Genes: WP_078783998.1

17. Thymidine phosphorylase, EC 2.4.2.4
   Phosphate + Thymidine ⇌ 2-Deoxy-D-ribose 1-phosphate + Thymine  (cytosol)
   Genes: WP_078784004.1

18. Hypoxanthine dehydrogenase, EC 1.17.1.4
   H2O + Hypoxanthine + NAD+ → H+ + NADH + Xanthine  (cytosol)
   Genes: WP_078784779.1

19. Purine-nucleoside phosphorylase (Xanthosine), EC 2.4.2.1
   Phosphate + Xanthosine ⇌ Alpha-D-Ribose 1-phosphate + Xanthine  (cytosol)
   Genes: WP_078783998.1

20. Purine-nucleoside phosphorylase (Guanosine), EC 2.4.2.15
   Guanosine + Phosphate ⇌ Guanine + Alpha-D-Ribose 1-phosphate  (cytosol)
   Genes: WP_078783998.1

21. Guanine deaminase, EC 3.5.4.3
   Guanine + H+ + H2O → Ammonium + Xanthine  (cytosol)
   Genes: WP_078785383.1

22. Xanthine dehydrogenase, EC 1.17.1.4
   H2O + NAD+ + Xanthine → H+ + NADH + Urate  (cytosol)
   Genes: WP_078784779.1

23. Xanthine phosphoribosyltransferase, EC 2.4.2.8
   5-Phospho-alpha-D-ribose 1-diphosphate + Xanthine → Diphosphate + Xanthosine 5'-phosphate  (cytosol)
   Genes: ACDE48_RS12440

24. Guanine phosphoribosyltransferase, EC 2.4.2.8
   Guanine + 5-Phospho-alpha-D-ribose 1-diphosphate → GMP + Diphosphate  (cytosol)
   Genes: WP_078783651.1 or ACDE48_RS00875

25. Guanylate kinase (GMP:ATP), EC 2.7.4.8
   ATP + GMP ⇌ ADP + GDP  (cytosol)
   Genes: WP_078783140.1 or WP_078783774.1

26. Purine-nucleoside phosphorylase (Inosine), EC 2.4.2.15
   Inosine + Phosphate ⇌ Hypoxanthine + Alpha-D-Ribose 1-phosphate  (cytosol)
   Genes: WP_078783998.1

27. Hypoxanthine phosphoribosyltransferase (Hypoxanthine), EC 2.4.2.8
   Hypoxanthine + 5-Phospho-alpha-D-ribose 1-diphosphate → IMP + Diphosphate  (cytosol)
   Genes: WP_078783651.1

28. Uracil phosphoribosyltransferase, EC 2.4.2.9
   5-Phospho-alpha-D-ribose 1-diphosphate + Uracil → Diphosphate + UMP  (cytosol)
   Genes: WP_078783459.1

29. 5'-nucleotidase (UMP), EC 3.1.3.5
   H2O + UMP → Phosphate + Uridine  (cytosol)
   Genes: WP_078783877.1

30. Uridine kinase  ATPUridine, EC 2.7.1.48
   ATP + Uridine → ADP + H+ + UMP  (cytosol)
   Genes: WP_078783993.1 or WP_078784032.1

31. UMP kinase, EC 2.7.4.4
   ATP + UMP ⇌ ADP + UDP  (cytosol)
   Genes: WP_078783964.1 or WP_078784505.1

32. Uridine kinase (GTP:Uridine), EC 2.7.1.48
   GTP + Uridine → GDP + H+ + UMP  (cytosol)
   Genes: WP_078783993.1 or WP_078784032.1

33. ATP:cytidine 5'-phosphotransferase, EC 2.7.1.48
   ATP + Cytidine → ADP + CMP + H+  (cytosol)
   Genes: WP_078783993.1

34. Cytidine kinase (GTP), EC 2.7.1.48
   Cytidine + GTP → CMP + GDP + H+  (cytosol)
   Genes: WP_078783993.1 or WP_078784032.1

35. Cytidylate kinase (CMP), EC 2.7.4.25
   ATP + CMP ⇌ ADP + CDP  (cytosol)
   Genes: WP_078784505.1

36. Nucleoside-diphosphate kinase (ATP:CDP), EC 2.7.4.6
   ATP + CDP ⇌ ADP + CTP  (cytosol)
   Genes: ACDE48_RS03345

37. Nucleoside-triphosphatase (CTP), EC 3.6.1.5
   CTP + H2O → CDP + H+ + Phosphate  (cytosol)
   Genes: WP_078783784.1

38. Ribonucleoside-diphosphate reductase (CDP), EC 1.17.4.1
   CDP + Reduced thioredoxin → DCDP + H2O + Oxidized thioredoxin  (cytosol)
   Genes: trxA or trxA or (ACDE48_RS08560 and WP_078784327.1)

39. Cytidylate kinase (dCMP), EC 2.7.4.25
   ATP + DCMP ⇌ ADP + DCDP  (cytosol)
   Genes: WP_078784505.1

40. Nucleoside-diphosphate kinase (ATP:dCDP), EC 2.7.4.6
   ATP + DCDP ⇌ ADP + DCTP  (cytosol)
   Genes: ACDE48_RS03345

41. Nucleoside triphosphate pyrophosphorylase (dctp), EC 3.6.1.65
   DCTP + H2O → DCMP + H+ + Diphosphate  (cytosol)
   Genes: WP_078784033.1

42. 5'-nucleotidase (dCMP), EC 3.1.3.89
   DCMP + H2O → Deoxycytidine + Phosphate  (cytosol)
   Genes: yfbR

43. Deoxycytidine deaminase, EC 3.5.4.5
   Deoxycytidine + H+ + H2O → Deoxyuridine + Ammonium  (cytosol)
   Genes: ACDE48_RS12100

44. Deoxyuridine kinase (ATP:Deoxyuridine), EC 2.7.1.21
   ATP + Deoxyuridine → ADP + DUMP + H+  (cytosol)
   Genes: WP_078784235.1

45. 5'-nucleotidase (dUMP), EC 3.1.3.89
   DUMP + H2O → Deoxyuridine + Phosphate  (cytosol)
   Genes: yfbR or WP_078783877.1

46. Thymidylate synthase, EC 2.1.1.45
   DUMP + 5,10-Methylenetetrahydrofolate → 7,8-Dihydrofolate + DTMP  (cytosol)
   Genes: WP_078784973.1 or WP_078785214.1

47. DTMP kinase, EC 2.7.4.9
   ATP + DTMP ⇌ ADP + DTDP  (cytosol)
   Genes: WP_078784974.1

48. Nucleoside-diphosphate kinase (ATP:dTDP), EC 2.7.4.6
   ATP + DTDP ⇌ ADP + DTTP  (cytosol)
   Genes: ACDE48_RS03345

49. Nucleoside triphosphate pyrophosphorylase (dttp), EC 3.6.1.19
   DTTP + H2O → DTMP + H+ + Diphosphate  (cytosol)
   Genes: WP_078784033.1

50. 5'-nucleotidase (dTMP), EC 3.1.3.89
   DTMP + H2O → Phosphate + Thymidine  (cytosol)
   Genes: yfbR or WP_078783877.1

51. Thymidine kinase (ATP:thymidine), EC 2.7.1.21
   ATP + Thymidine → ADP + DTMP + H+  (cytosol)
   Genes: WP_078784235.1

52. Uridylate kinase (dUMP), EC 2.7.4.9
   ATP + DUMP ⇌ ADP + DUDP  (cytosol)
   Genes: WP_078783964.1 or WP_078784505.1

53. Nucleoside-diphosphate kinase (ATP:dUDP), EC 2.7.4.6
   ATP + DUDP ⇌ ADP + DUTP  (cytosol)
   Genes: ACDE48_RS03345

54. DUTP diphosphatase, EC 3.6.1.23
   DUTP + H2O → DUMP + H+ + Diphosphate  (cytosol)
   Genes: WP_078783543.1

55. Nucleoside triphosphate pyrophosphorylase (ctp), EC 3.6.1.8
   CTP + H2O → CMP + H+ + Diphosphate  (cytosol)
   Genes: WP_078784033.1

56. Ribonucleoside triphosphate reductase  CTP, EC 1.17.4.2
   CTP + Reduced thioredoxin → DCTP + H2O + Oxidized thioredoxin  (cytosol)
   Genes: WP_078785386.1 or trxA

57. Diguanylate cyclase
   2 GTP → 2 Diphosphate + Cyclic diguanosine monophosphate  (cytosol)
   Genes: WP_078783880.1 or ACDE48_RS12575 or WP_078785191.1 or WP_078785247.1 or ACDE48_RS08290

58. GTP amine hydrolysis (spontaneous)
   GTP + H+ + H2O → Ammonium + XTP  (cytosol)
   Genes: none (spontaneous)

59. Nucleoside triphosphate pyrophosphorylase (xtp), EC 3.6.1.66
   H2O + XTP → H+ + Diphosphate + Xanthosine 5'-phosphate  (cytosol)
   Genes: WP_078783385.1

60. Linear diguanylate phosphodiesterase
   H2O + 5-Phosphoguanylyl(3->5)guanosine → 2 GMP + H+  (cytosol)

61. Nucleoside-diphosphate kinase (ATP:GDP), EC 2.7.4.6
   ATP + GDP ⇌ ADP + GTP  (cytosol)
   Genes: ACDE48_RS03345

62. Nucleoside-diphosphate kinase (ATP:UDP), EC 2.7.4.6
   ATP + UDP ⇌ ADP + UTP  (cytosol)
   Genes: ACDE48_RS03345

63. Nucleoside triphosphate pyrophosphorylase (utp), EC 3.6.1.8
   H2O + UTP → H+ + Diphosphate + UMP  (cytosol)
   Genes: WP_078784033.1

64. Ribonucleoside triphosphate reductase  UTP, EC 1.17.4.2
   Reduced thioredoxin + UTP → DUTP + H2O + Oxidized thioredoxin  (cytosol)
   Genes: WP_078785386.1 or trxA

65. Nicotinate-nucleotide adenylyltransferase, EC 2.7.7.18
   ATP + H+ + Nicotinate D-ribonucleotide ⇌ Deamino-NAD+ + Diphosphate  (cytosol)
   Genes: WP_078783387.1

66. Nucleoside-triphosphatase (GTP), EC 3.6.5.6
   GTP + H2O → GDP + H+ + Phosphate  (cytosol)
   Genes: WP_078783784.1

67. Nucleoside triphosphate pyrophosphorylase (gtp), EC 3.6.1.8
   GTP + H2O → GMP + H+ + Diphosphate  (cytosol)
   Genes: WP_078784033.1

68. Nucleoside triphosphate pyrophosphorylase (atp), EC 3.6.1.8
   ATP + H2O → AMP + H+ + Diphosphate  (cytosol)
   Genes: WP_078784033.1

69. Ribonucleoside-diphosphate reductase (ADP), EC 1.17.4.1
   ADP + Reduced thioredoxin → DADP + H2O + Oxidized thioredoxin  (cytosol)
   Genes: trxA or trxA or (ACDE48_RS08560 and WP_078784327.1)

70. Deoxyadenylate kinase, EC 2.7.4.3
   ATP + DAMP ⇌ ADP + DADP  (cytosol)
   Genes: ACDE48_RS03345

71. Nucleoside-diphosphate kinase (ATP:dADP), EC 2.7.4.6
   ATP + DADP ⇌ ADP + DATP  (cytosol)
   Genes: ACDE48_RS03345

72. DATP amine hydrolysis (spontaneous)
   DATP + H+ + H2O → DITP + Ammonium  (cytosol)
   Genes: none (spontaneous)

73. Nucleoside triphosphate pyrophosphorylase (ditp), EC 3.6.1.66
   DITP + H2O → DIMP + H+ + Diphosphate  (cytosol)
   Genes: WP_078783385.1 or WP_078784033.1

74. 5'-nucleotidase (dIMP)
   DIMP + H2O → Deoxyinosine + Phosphate  (cytosol)
   Genes: yfbR

75. Nucleoside triphosphate pyrophosphorylase (datp), EC 3.6.1.19
   DATP + H2O → DAMP + H+ + Diphosphate  (cytosol)
   Genes: WP_078784033.1

76. 5'-nucleotidase (dAMP), EC 3.1.3.89
   DAMP + H2O → Deoxyadenosine + Phosphate  (cytosol)
   Genes: yfbR

77. Ribonucleoside-diphosphate reductase (GDP), EC 1.17.4.1
   GDP + Reduced thioredoxin → DGDP + H2O + Oxidized thioredoxin  (cytosol)
   Genes: trxA or trxA or (ACDE48_RS08560 and WP_078784327.1)

78. Deoxyguanylate kinase (dGMP:ATP), EC 2.7.4.8
   ATP + DGMP ⇌ ADP + DGDP  (cytosol)
   Genes: WP_078783140.1 or WP_078783774.1

79. Nucleoside-diphosphate kinase (ATP:dGDP), EC 2.7.4.6
   ATP + DGDP ⇌ ADP + DGTP  (cytosol)
   Genes: ACDE48_RS03345

80. Nucleoside triphosphate pyrophosphorylase (dgtp), EC 3.6.1.19
   DGTP + H2O → DGMP + H+ + Diphosphate  (cytosol)
   Genes: WP_078784033.1

81. 5'-nucleotidase (dGMP), EC 3.1.3.89
   DGMP + H2O → Deoxyguanosine + Phosphate  (cytosol)
   Genes: yfbR

82. Nucleoside triphosphate tripolyhydrolase, EC 3.1.5.1
   DGTP + H2O → Deoxyguanosine + Inorganic triphosphate  (cytosol)
   Genes: ACDE48_RS13090

83. Ribonucleoside-diphosphate reductase (UDP), EC 1.17.4.1
   Reduced thioredoxin + UDP → DUDP + H2O + Oxidized thioredoxin  (cytosol)
   Genes: trxA or trxA or (ACDE48_RS08560 and WP_078784327.1)

84. Ribonucleoside triphosphate reductase  ATP, EC 1.17.4.2
   ATP + Reduced thioredoxin → DATP + H2O + Oxidized thioredoxin  (cytosol)
   Genes: WP_078785386.1 or trxA

85. Ribonucleoside triphosphate reductase  GTP, EC 1.17.4.2
   GTP + Reduced thioredoxin → DGTP + H2O + Oxidized thioredoxin  (cytosol)
   Genes: WP_078785386.1 or trxA

Genes: ACDE48_RS03345, WP_078783499.1, WP_078784379.1, ACDE48_RS00875, ACDE48_RS12100, WP_078783993.1, WP_078784032.1, WP_078784505.1, WP_078783140.1, WP_078783774.1, WP_078783880.1, ACDE48_RS12575, WP_078785191.1, WP_078785247.1, ACDE48_RS08290, WP_078784974.1, WP_078784235.1, WP_078783998.1, WP_078784004.1, WP_078783543.1, WP_078785383.1, WP_078783651.1, WP_078784779.1, WP_078783387.1, yfbR, WP_078783877.1, WP_078783784.1, WP_078784033.1, WP_078783385.1, ACDE48_RS13090, trxA, ACDE48_RS08560, WP_078784327.1, WP_078785386.1, WP_078784973.1, WP_078785214.1, WP_078783964.1, WP_078783459.1, ACDE48_RS12440

Subsystem: Nucleotide Salvage Pathway